One subsystem of Path2Models BMID000000142271, a genome-scale metabolic model of Bartonella vinsonii subsp. berkhoffii (strain Winnie): 23 reactions and 11 genes.
The model assigns no subsystems; reactions are grouped by the KEGG pathway of their KEGG reaction, so a group may be only a fragment of its pathway. Arrows are two-way because the pipeline did not curate directions.

- H2O + D-erythrose 4-phosphate(2-) + phosphoenolpyruvate <=> 7-phospho-2-dehydro-3-deoxy-D-arabino-heptonate + phosphate in the intracellular. Phosphoenolpyruvate:D-erythrose-4-phosphate C-(1-carboxyvinyl)transferase (phosphate hydrolysing, 2-carboxy-2-oxoethyl-forming) (EC 2.5.1.54, 4.1.2.15), encoded by BVwin_03970. KEGG R01826.
- (-)-3-dehydroquinate + phosphate <=> 7-phospho-2-dehydro-3-deoxy-D-arabino-heptonate in the intracellular. 2-Dehydro-3-deoxy-D-arabino-heptonate 7-phosphate phosphate-lyase (cyclyzing) (EC 4.2.3.4, 4.6.1.3), encoded by BVwin_14950. KEGG R03083.
- chorismate(2-) + phosphate <=> 5-O-(1-carboxylatovinyl)-3-phosphonatoshikimate in the intracellular. 5-O-(1-Carboxyvinyl)-3-phosphoshikimate phosphate-lyase (chorismate-forming) (EC 4.2.3.5), encoded by BVwin_03300. KEGG R01714.
- 3-phosphoshikimate + phosphoenolpyruvate <=> 5-O-(1-carboxylatovinyl)-3-phosphonatoshikimate + phosphate in the intracellular. Phosphoenolpyruvate:3-phosphoshikimate 5-O-(1-carboxyvinyl)-transferase (EC 2.5.1.19), encoded by BVwin_00870. KEGG R03460.
- chorismate(2-) <=> prephenate in the intracellular. Chorismate pyruvatemutase (EC 5.4.99.5), encoded by BVwin_14520. KEGG R01715.
- H(+) + prephenate <=> CO(2) + H2O + keto-phenylpyruvate in the intracellular. prephenate hydro-lyase (decarboxylating; phenylpyruvate-forming) (EC 1.3.1.12, 4.2.1.51, 4.2.1.91), encoded by BVwin_02140. KEGG R01373.
- H(+) + L-arogenate(1-) <=> CO(2) + H2O + L-phenylalanine in the intracellular. L-arogenate hydro-lyase (decarboxylating; L-phenylalanine-forming) (EC 4.2.1.51, 4.2.1.91), encoded by BVwin_02140. KEGG R00691.
- prephenate + NAD(+) <=> NADH(2-) + CO(2) + 3-(4-hydroxyphenyl)pyruvate in the intracellular. Prephenate:NAD+ oxidoreductase(decarboxylating) (EC 1.3.1.12, 1.3.1.43, 1.3.1.52), encoded by BVwin_14710. KEGG R01728.
- 2-oxoglutarate + L-tyrosine zwitterion <=> 3-(4-hydroxyphenyl)pyruvate + L-glutamate in the intracellular. L-tyrosine:2-oxoglutarate aminotransferase (EC 2.6.1.1, 2.6.1.5, 2.6.1.57, 2.6.1.9), encoded by BVwin_09960. KEGG R00734.
- CO(2) + 3-(4-hydroxyphenyl)pyruvate + NADPH <=> NADP(+) + prephenate in the intracellular. Prephenate:NADP+ oxidoreductase(decarboxylating) (EC 1.3.1.13, 1.3.1.43), encoded by BVwin_14710. KEGG R01730.
- H(+) + NADPH + 3-Dehydroshikimate <=> NADP(+) + shikimate in the intracellular. Shikimate:NADP+ 3-oxidoreductase (EC 1.1.1.25, 1.1.1.282), encoded by BVwin_00030. KEGG R02413.
- CO(2) + NADPH + L-tyrosine zwitterion <=> NADP(+) + L-arogenate(1-) in the intracellular. L-arogenate:NADP+ oxidoreductase (EC 1.3.1.43, 1.3.1.78, 1.3.1.79), encoded by BVwin_14710. KEGG R00733.
- NADH(2-) + CO(2) + L-tyrosine zwitterion <=> L-arogenate(1-) + NAD(+) in the intracellular. L-arogenate:NAD+ oxidoreductase (EC 1.3.1.43, 1.3.1.79), encoded by BVwin_14710. KEGG R00732.
- H2O + NAD(+) + L-phenylalanine <=> H(+) + NADH(2-) + NH4(+) + keto-phenylpyruvate in the intracellular. L-phenylalanine:NAD+ oxidoreductase (deaminating) (EC 1.4.1.20, 1.4.1.9), encoded by BVwin_09960. KEGG R00688.
- H(+) + NADH(2-) + 3-Dehydroshikimate <=> shikimate + NAD(+) in the intracellular. shikimate:NAD+ 3-oxidoreductase (EC 1.1.1.-, 1.1.1.25, 1.1.1.282), encoded by BVwin_00030. KEGG R06847.
- H(+) + 3-phosphoshikimate + ADP <=> ATP + shikimate in the intracellular. ATP:shikimate 3-phosphotransferase (EC 2.7.1.71), encoded by BVwin_14940. KEGG R02412.
- 3-Dehydroshikimate + pyrroloquinoline quinol(3-) <=> pyrroloquinoline quinone + shikimate in the intracellular. Shikimate:pyrroloquinoline-quinone 3-oxidoreductase (EC 1.1.5.8, 1.1.99.25), encoded by BVwin_00030. KEGG R02415.
- H2O + dioxygen + L-phenylalanine <=> NH4(+) + keto-phenylpyruvate + hydrogen peroxide in the intracellular. L-Phenylalanine:oxygen oxidoreductase (deaminating) (EC 1.4.3.2), encoded by BVwin_09960. KEGG R00689.
- H(+) + H2O + dioxygen + L-tyrosine zwitterion <=> H(+) + NH4(+) + 3-(4-hydroxyphenyl)pyruvate + hydrogen peroxide in the intracellular. L-Tyrosine:oxygen oxidoreductase (deaminating) (EC 1.4.3.2), encoded by BVwin_09960. KEGG R00729.
- pyruvate + L-tyrosine zwitterion <=> 3-(4-hydroxyphenyl)pyruvate + L-alanine zwitterion in the intracellular. L-tyrosine:pyruvate aminotransferase (EC 2.6.1.58), encoded by BVwin_09960. KEGG R09254.
- pyruvate + L-phenylalanine <=> keto-phenylpyruvate + L-alanine zwitterion in the intracellular. L-phenylalanine:pyruvate aminotransferase (EC 2.6.1.58), encoded by BVwin_09960. KEGG R00692.
- 2-oxoglutarate + L-phenylalanine <=> keto-phenylpyruvate + L-glutamate in the intracellular. L-Phenylalanine:2-oxoglutarate aminotransferase (EC 2.6.1.1, 2.6.1.24, 2.6.1.42, 2.6.1.5, 2.6.1.57, 2.6.1.58, 2.6.1.60, 2.6.1.7, 2.6.1.9), encoded by BVwin_09960. KEGG R00694.
- H2O + 3-Dehydroshikimate <=> (-)-3-dehydroquinate in the intracellular. 3-Dehydroquinate hydro-lyase (EC 4.2.1.10), encoded by BVwin_01090. KEGG R03084.

Genes: BVwin_03970, BVwin_03300, BVwin_14520, BVwin_02140, BVwin_14710, BVwin_00870, BVwin_14940, BVwin_00030, BVwin_01090, BVwin_14950, BVwin_09960

Subsystem: Phenylalanine, tyrosine and tryptophan biosynthesis